Generated by homology with MetaCyc database (JunGeng/Microbiota-D3): pyruvate fermentation to butanol I
Organism: Fusobacterium periodonticum
8 reactions and 9 genes.

1. butanol dehydrogenase;butyraldehyde reductase
   butan-1-ol + NAD+ ⇌ butan-1-al + NADH + H+  (system)
   Genes: WP_005967228.1

2. butanal reductase;butanal reducatase;butanol dehydrogenase, EC 1.1.1.2
   butan-1-ol + NADP+ ⇌ butan-1-al + NADPH + H+  (system)
   Genes: WP_008794669.1

3. butanal dehydrogenase, EC 1.2.1.57
   butan-1-al + CoA + NAD(P)+ ⇌ butanoyl-CoA + NADH-P-OR-NOP + H+  (system)
   Genes: WP_005967228.1

4. butyryl-CoA dehydrogenase;butanoyl-CoA dehydrogenase, EC 1.3.8.1
   butanoyl-CoA + ETF-Oxidized + H+ ⇌ crotonyl-CoA + ETF-Reduced  (system)
   Genes: WP_005968052.1 or WP_008794683.1
   Evidence: PMID 13130521, 13319294, 13130522, 7601336

5. crotonyl-CoA hydratase;(S)-3-hydroxybutanoyl-CoA hydratase;crotonase;(S)-3-hydroxybutanoyl-CoA hydro-lyase (crotonoyl-CoA-forming);3-hydroxybutyryl-CoA dehydratase, EC 4.2.1.150
   (S)-3-hydroxybutanoyl-CoA ⇌ crotonyl-CoA + H2O  (system)
   Genes: WP_005968396.1

6. pyruvate synthase;pyruvate:ferredoxin oxidoreductase;pyruvate ferredoxin oxidoreductase;pyruvate-ferredoxin oxidoreductase, EC 1.2.7.1
   CoA + 2 Oxidized-ferredoxins + pyruvate ⇌ acetyl-CoA + CO2 + H+ + 2 Reduced-ferredoxins  (system)
   Genes: WP_008793302.1 or WP_008794413.1

7. acetyl-CoA C-acetyltransferase;acetoacetyl-CoA thiolase;acetyl-CoA acetyltransferase;acetoacetyl-CoA beta-ketothiolase, EC 2.3.1.9
   2 acetyl-CoA ⇌ acetoacetyl-CoA + CoA  (system)
   Genes: WP_008793776.1

8. (S)-3-hydroxybutyryl-CoA dehydrogenase;hydroxybutyryl-coA dehydrogenase;(S)-3-hydroxybutanoyl-CoA dehydrogeanse, EC 1.1.1.35
   NAD+ + (S)-3-hydroxybutanoyl-CoA ⇌ acetoacetyl-CoA + NADH + H+  (system)
   Genes: WP_008793377.1

Genes: WP_005967228.1, WP_008794669.1, WP_008793776.1, WP_005968052.1, WP_008794683.1, WP_008793302.1, WP_008794413.1, WP_005968396.1, WP_008793377.1